One subsystem of Quek2008 - Genome-scale metabolic network of Mus musculus (ankueken/network_reduction_by_balanced_complexes), a genome-scale metabolic model of an organism or community that the file does not name: 18 reactions.
The model file names no subsystems; reactions are grouped by the subsystem or pathway that their identifiers have in BiGG, VMH, KEGG or MetaCyc, so a group may be only a fragment of its pathway.

1. (S)-Malate:NADP+ oxidoreductase(oxaloacetate-decarboxylating)
   (S)-Malate => NADH + CO2 + Pyruvate  (cytosol)

2. (S)-Malate:NADP+ oxidoreductase(oxaloacetate-decarboxylating)
   NADH + CO2 + Pyruvate => (S)-Malate  (cytosol)

3. (S)-Malate:NADP+ oxidoreductase(oxaloacetate-decarboxylating)
   (S)-Malate => NADPH + CO2 + Pyruvate  (cytosol)

4. (S)-Malate:NADP+ oxidoreductase(oxaloacetate-decarboxylating)
   NADPH + CO2 + Pyruvate => (S)-Malate  (cytosol)

5. (S)-Malate:NADP+ oxidoreductase(oxaloacetate-decarboxylating)
   NAD+_mt [mitochondria] + (S)-Malate_mt [cytosol] => NADH_mt [cytosol] + CO2_mt [cytosol] + Pyruvate_mt [cytosol]

6. (S)-Malate:NADP+ oxidoreductase(oxaloacetate-decarboxylating)
   NADH_mt [cytosol] + CO2_mt [cytosol] + Pyruvate_mt [cytosol] => NAD+_mt [mitochondria] + (S)-Malate_mt [cytosol]

7. (S)-Malate:NADP+ oxidoreductase(oxaloacetate-decarboxylating)
   NADP+_mt [mitochondria] + (S)-Malate_mt [cytosol] => NADPH_mt [mitochondria] + CO2_mt [cytosol] + Pyruvate_mt [cytosol]

8. (S)-Malate:NADP+ oxidoreductase(oxaloacetate-decarboxylating)
   NADPH_mt [mitochondria] + CO2_mt [cytosol] + Pyruvate_mt [cytosol] => NADP+_mt [mitochondria] + (S)-Malate_mt [cytosol]

9. Acetyl-CoA hydrolase
   H2O + Acetyl-CoA => Acetate  (cytosol)

10. Acetate:CoA ligase (AMP-forming)
   ATP + Acetate => Pyrophosphate + Acetyl adenylate  (cytosol)

11. Acetyl adenylate:CoA ligase (AMP-forming)
   Acetyl adenylate => AMP + Acetyl-CoA  (cytosol)

12. Acetyl adenylate:CoA ligase (AMP-forming)
   AMP + Acetyl-CoA => Acetyl adenylate  (cytosol)

13. Acetate:CoA ligase (AMP-forming)
   Pyrophosphate + Acetyl adenylate => ATP + Acetate  (cytosol)

14. Acetyl-CoA hydrolase
   Acetate => H2O + Acetyl-CoA  (cytosol)

15. Acetyl adenylate:CoA ligase (AMP-forming)
   CoA_mt + Acetyl adenylate_mt => AMP_mt + Acetyl-CoA_mt  (mitochondria)

16. Acetyl adenylate:CoA ligase (AMP-forming)
   AMP_mt + Acetyl-CoA_mt => CoA_mt + Acetyl adenylate_mt  (mitochondria)

17. Acetate:CoA ligase (AMP-forming)
   Pyrophosphate_mt + Acetyl adenylate_mt => ATP_mt + Acetate_mt  (mitochondria)

18. Acetate:CoA ligase (AMP-forming)
   ATP_mt + Acetate_mt => Pyrophosphate_mt + Acetyl adenylate_mt  (mitochondria)

Subsystem: Pyruvate metabolism